# Biosynthesis of secondary metabolites - Methanosarcina sp. WWM596 (part 2 of 2)
KEGG pathway meq01110
Organism: Methanosarcina sp. WWM596 (Prokaryotes > Archaea > Methanobacteriota > Methanosarcina)
Projected from a reference pathway through KEGG orthologs, so not all of it need apply to this organism.

Further reactions
  trans,trans-Farnesyl diphosphate <=> di-trans,poly-cis-Undecaprenyl diphosphate. trans,trans-Farnesyl diphosphate + 8 Isopentenyl diphosphate <=> di-trans,poly-cis-Undecaprenyl diphosphate + 8 Diphosphate (R06447, EC 2.5.1.31). Catalysed by undecaprenyl diphosphate synthase: MSWHS_0527.
  Acetate <=> Acetyl-CoA. ATP + Acetate + CoA <=> AMP + Diphosphate + Acetyl-CoA (R00235, EC 6.2.1.1). Catalysed by acetyl-CoA synthetase: MSWHS_1390.
  L-Aspartate <=> Oxaloacetate. L-Aspartate + 2-Oxoglutarate <=> Oxaloacetate + L-Glutamate (R00355, EC 2.6.1.1). Catalysed by aspartate aminotransferase: MSWHS_1254, MSWHS_2938.
  Glycerone phosphate <=> sn-Glycerol 1-phosphate. sn-Glycerol 1-phosphate + NAD+ <=> Glycerone phosphate + NADH + H+ (R05679, EC 1.1.1.261). Catalysed by glycerol-1-phosphate dehydrogenase [NAD(P)+]: MSWHS_2638.
  sn-Glycerol 1-phosphate <=> 3-(O-Geranylgeranyl)-sn-glycerol 1-phosphate. Geranylgeranyl diphosphate + sn-Glycerol 1-phosphate <=> Diphosphate + 3-(O-Geranylgeranyl)-sn-glycerol 1-phosphate (R04158, EC 2.5.1.41). Catalysed by phosphoglycerol geranylgeranyltransferase: MSWHS_2267.
  3-(O-Geranylgeranyl)-sn-glycerol 1-phosphate <=> 2,3-Bis-(O-geranylgeranyl)-sn-glycerol 1-phosphate. Geranylgeranyl diphosphate + 3-(O-Geranylgeranyl)-sn-glycerol 1-phosphate <=> Diphosphate + 2,3-Bis-(O-geranylgeranyl)-sn-glycerol 1-phosphate (R04520, EC 2.5.1.42). Catalysed by geranylgeranylglycerol-phosphate geranylgeranyltransferase: MSWHS_2692.
  2,3-Bis-(O-geranylgeranyl)-sn-glycerol 1-phosphate <=> CDP-2,3-bis-(O-geranylgeranyl)-sn-glycerol. CTP + 2,3-Bis-(O-geranylgeranyl)-sn-glycerol 1-phosphate <=> Diphosphate + CDP-2,3-bis-(O-geranylgeranyl)-sn-glycerol (R08966, EC 2.7.7.67). Catalysed by CDP-2,3-bis-(O-geranylgeranyl)-sn-glycerol synthase: MSWHS_1101.
  CDP-2,3-bis-(O-geranylgeranyl)-sn-glycerol <=> 2,3-Bis-(O-geranylgeranyl)-sn-glycero-1-phospho-L-serine. CDP-2,3-bis-(O-geranylgeranyl)-sn-glycerol + L-Serine <=> CMP + 2,3-Bis-(O-geranylgeranyl)-sn-glycero-1-phospho-L-serine (R10255, EC 2.7.8.38). Catalysed by archaetidylserine synthase: MSWHS_3315.
  2,3-Bis-(O-geranylgeranyl)-sn-glycerol 1-phosphate <=> 2,3-Bis-(O-phytanyl)-sn-glycerol 1-phosphate. 2,3-Bis-(O-phytanyl)-sn-glycerol 1-phosphate + 8 NAD+ <=> 2,3-Bis-(O-geranylgeranyl)-sn-glycerol 1-phosphate + 8 NADH + 8 H+ (R10325, EC 1.3.1.101). Catalysed by digeranylgeranylglycerophospholipid reductase: MSWHS_1414, MSWHS_1853, MSWHS_3173.
  2,3-Bis-(O-geranylgeranyl)-sn-glycerol 1-phosphate <=> 2,3-Bis-(O-phytanyl)-sn-glycerol 1-phosphate. 2,3-Bis-(O-phytanyl)-sn-glycerol 1-phosphate + 8 NADP+ <=> 2,3-Bis-(O-geranylgeranyl)-sn-glycerol 1-phosphate + 8 NADPH + 8 H+ (R10326, EC 1.3.1.101). Catalysed by digeranylgeranylglycerophospholipid reductase: MSWHS_1414, MSWHS_1853, MSWHS_3173.
  2,3-Bis-(O-geranylgeranyl)-sn-glycerol 1-phosphate <=> 2,3-Bis-(O-phytanyl)-sn-glycerol 1-phosphate. 2,3-Bis-(O-phytanyl)-sn-glycerol 1-phosphate + Acceptor <=> 2,3-Bis-(O-geranylgeranyl)-sn-glycerol 1-phosphate + Reduced acceptor (R10331, EC 1.3.7.11). Catalysed by digeranylgeranylglycerophospholipid reductase: MSWHS_1414, MSWHS_1853, MSWHS_3173.
  Glycerone phosphate <=> sn-Glycerol 1-phosphate. sn-Glycerol 1-phosphate + NADP+ <=> Glycerone phosphate + NADPH + H+ (R05680, EC 1.1.1.261). Catalysed by glycerol-1-phosphate dehydrogenase [NAD(P)+]: MSWHS_2638.
  Pyruvate <=> Phosphoenolpyruvate. ATP + Pyruvate + H2O <=> AMP + Phosphoenolpyruvate + Orthophosphate (R00199, EC 2.7.9.2). Catalysed by pyruvate, water dikinase: MSWHS_1604.
  Pyruvate <=> Phosphoenolpyruvate. ATP + Pyruvate <=> ADP + Phosphoenolpyruvate (R00200, EC 2.7.1.40). Catalysed by pyruvate kinase: MSWHS_0821.
  Pyruvate <=> Acetyl-CoA. 2 Reduced ferredoxin + Acetyl-CoA + CO2 + 2 H+ <=> 2 Oxidized ferredoxin + Pyruvate + CoA (R01196, EC 1.2.7.1, 1.2.7.11). Catalysed by pyruvate ferredoxin oxidoreductase alpha subunit: MSWHS_3382; pyruvate ferredoxin oxidoreductase beta subunit: MSWHS_3383; pyruvate ferredoxin oxidoreductase delta subunit: MSWHS_3381; pyruvate ferredoxin oxidoreductase gamma subunit: MSWHS_3380; 2-oxoglutarate/2-oxoacid ferredoxin oxidoreductase subunit alpha: MSWHS_1037; 2-oxoglutarate/2-oxoacid ferredoxin oxidoreductase subunit beta: MSWHS_1036.
  4-Coumarate <=> 4-Hydroxystyrene. 4-Coumarate <=> 4-Hydroxystyrene + CO2 (R02952, EC 4.1.1.102). Catalysed by flavin prenyltransferase: MSWHS_0472.
  Sinapyl alcohol <=> Syringyl lignin (R03919, EC 1.11.1.21). Catalysed by catalase-peroxidase: MSWHS_2665.
  L-Tyrosine <=> 3-(4-Hydroxyphenyl)pyruvate. L-Tyrosine + 2-Oxoglutarate <=> 3-(4-Hydroxyphenyl)pyruvate + L-Glutamate (R00734, EC 2.6.1.1, 2.6.1.9). Catalysed by aspartate aminotransferase: MSWHS_1254, MSWHS_2938; histidinol-phosphate aminotransferase: MSWHS_3313.
  L-Tyrosine <=> Tyramine. L-Tyrosine <=> Tyramine + CO2 (R00736, EC 4.1.1.25). Catalysed by tyrosine decarboxylase / aspartate 1-decarboxylase: MSWHS_3405.
  Coniferyl alcohol <=> Guaiacyl lignin (R02596, EC 1.11.1.21). Catalysed by catalase-peroxidase: MSWHS_2665.
  4-Coumaryl alcohol <=> p-Hydroxyphenyl lignin (R04007, EC 1.11.1.21). Catalysed by catalase-peroxidase: MSWHS_2665.
  Geranylgeranyl diphosphate <=> all-trans-Pentaprenyl diphosphate. Geranylgeranyl diphosphate + Isopentenyl diphosphate <=> all-trans-Pentaprenyl diphosphate + Diphosphate (R07475, EC 2.5.1.81). Catalysed by geranylfarnesyl diphosphate synthase: MSWHS_0604.
  Menaquinone <=> Menaquinol. Menaquinone + H+ + NADH <=> Menaquinol + NAD+ (R02964, EC 1.6.5.2). Catalysed by NAD(P)H dehydrogenase (quinone): MSWHS_0242; NAD(P)H dehydrogenase (quinone): MSWHS_2885.
  Phylloquinol <=> Phylloquinone. Phylloquinone + NADH + H+ <=> Phylloquinol + NAD+ (R03816, EC 1.6.5.2). Catalysed by NAD(P)H dehydrogenase (quinone): MSWHS_0242; NAD(P)H dehydrogenase (quinone): MSWHS_2885.
  (S)-2-Acetolactate <=> (R)-Acetoin. (S)-2-Acetolactate <=> (R)-Acetoin + CO2 (R02948, EC 4.1.1.5). Catalysed by acetolactate decarboxylase: MSWHS_0947.
  2-Oxoglutarate <=> (R)-2-Hydroxybutane-1,2,4-tricarboxylate. Acetyl-CoA + H2O + 2-Oxoglutarate <=> (R)-2-Hydroxybutane-1,2,4-tricarboxylate + CoA (R00271, EC 2.3.3.14). Catalysed by methanogen homocitrate synthase: MSWHS_1780.
  (R)-2-Hydroxybutane-1,2,4-tricarboxylate <=> (Z)-But-1-ene-1,2,4-tricarboxylate. (R)-2-Hydroxybutane-1,2,4-tricarboxylate <=> (Z)-But-1-ene-1,2,4-tricarboxylate + H2O (R03444, EC 4.2.1.114). Catalysed by methanogen homoaconitase large subunit: MSWHS_1027; methanogen homoaconitase small subunit: MSWHS_0885.
  2-Oxoglutarate <=> Succinyl-CoA. 2 Reduced ferredoxin + Succinyl-CoA + CO2 + 2 H+ <=> 2 Oxidized ferredoxin + 2-Oxoglutarate + CoA (R01197, EC 1.2.7.11, 1.2.7.3). Catalysed by 2-oxoglutarate/2-oxoacid ferredoxin oxidoreductase subunit alpha: MSWHS_1037; 2-oxoglutarate/2-oxoacid ferredoxin oxidoreductase subunit beta: MSWHS_1036.
  L-Glutamate <=> 2-Oxoglutarate. 2 L-Glutamate + NADP+ <=> L-Glutamine + 2-Oxoglutarate + NADPH + H+ (R00114, EC 1.4.1.13). Catalysed by glutamate synthase (NADPH) small chain: MSWHS_0867.
  L-Glutamate <=> L-Glutamyl 5-phosphate. ATP + L-Glutamate <=> ADP + L-Glutamyl 5-phosphate (R00239, EC 2.7.2.11). Catalysed by glutamate 5-kinase: MSWHS_0578.
  L-Glutamate <=> N-Acetyl-L-glutamate. Acetyl-CoA + L-Glutamate <=> CoA + N-Acetyl-L-glutamate (R00259, EC 2.3.1.1). Catalysed by amino-acid N-acetyltransferase: MSWHS_0165, MSWHS_2060; glutamate N-acetyltransferase / amino-acid N-acetyltransferase: MSWHS_2731.
  N-Acetyl-L-glutamate <=> N-Acetyl-L-glutamate 5-phosphate. ATP + N-Acetyl-L-glutamate <=> ADP + N-Acetyl-L-glutamate 5-phosphate (R02649, EC 2.7.2.8). Catalysed by acetylglutamate kinase: MSWHS_0122.
  Uroporphyrinogen I <=> Coproporphyrinogen I. Uroporphyrinogen I <=> Coproporphyrinogen I + 4 CO2 (R04972, EC 4.1.1.37). Catalysed by uroporphyrinogen decarboxylase: MSWHS_2474.
  Protoporphyrin <=> Magnesium protoporphyrin. ATP + Protoporphyrin + Magnesium cation + H2O <=> ADP + Orthophosphate + Magnesium protoporphyrin + 2 H+ (R03877, EC 6.6.1.1). Catalysed by magnesium chelatase subunit D: MSWHS_2498.
  3-Phospho-D-glycerate <=> 3-Phospho-D-glyceroyl phosphate. ATP + 3-Phospho-D-glycerate <=> ADP + 3-Phospho-D-glyceroyl phosphate (R01512, EC 2.7.2.3). Catalysed by phosphoglycerate kinase: MSWHS_2715.
  3-Phospho-D-glycerate <=> 3-Phosphonooxypyruvate. 3-Phospho-D-glycerate + NAD+ <=> 3-Phosphonooxypyruvate + NADH + H+ (R01513, EC 1.1.1.95). Catalysed by D-3-phosphoglycerate dehydrogenase / 2-oxoglutarate reductase: MSWHS_2312.
  L-Serine <=> O-Phospho-L-serine. O-Phospho-L-serine + H2O <=> L-Serine + Orthophosphate (R00582, EC 3.1.3.3). Catalysed by phosphoserine phosphatase: MSWHS_0505.
  O-Phospho-L-serine <=> 3-Phosphonooxypyruvate. O-Phospho-L-serine + 2-Oxoglutarate <=> 3-Phosphonooxypyruvate + L-Glutamate (R04173, EC 2.6.1.52). Catalysed by phosphoserine aminotransferase: MSWHS_1722.
  2-(2'-Methylthio)ethylmalic acid <=> 3-(2'-Methylthio)ethylmalic acid (R08620, EC 4.2.1.170). Catalysed by 3-isopropylmalate/(R)-2-methylmalate dehydratase large subunit: MSWHS_2944.
  2-Oxo-5-methylthiopentanoic acid <=> Homomethionine. 2-Oxo-5-methylthiopentanoic acid + L-Amino acid <=> Homomethionine + 2-Oxo acid (R08622, EC 2.6.1.-). Catalysed by branched-chain amino acid aminotransferase: MSWHS_2050.
  L-Homocysteine <=> L-Methionine. 5-Methyltetrahydropteroyltri-L-glutamate + L-Homocysteine <=> Tetrahydropteroyltri-L-glutamate + L-Methionine (R04405, EC 2.1.1.14). Catalysed by 5-methyltetrahydropteroyltriglutamate--homocysteine methyltransferase: MSWHS_1179, MSWHS_3370, MSWHS_3371.
  2-Phospho-D-glycerate <=> Phosphoenolpyruvate. 2-Phospho-D-glycerate <=> Phosphoenolpyruvate + H2O (R00658, EC 4.2.1.11). Catalysed by enolase 1/2/3: MSWHS_1226.
  2-Phospho-D-glycerate <=> 3-Phospho-D-glycerate (R01518, EC 5.4.2.11, 5.4.2.12). Catalysed by 2,3-bisphosphoglycerate-dependent phosphoglycerate mutase: MSWHS_2994; 2,3-bisphosphoglycerate-independent phosphoglycerate mutase: MSWHS_0392; 2,3-bisphosphoglycerate-independent phosphoglycerate mutase: MSWHS_3298.
  Ammonia <=> L-Glutamine. L-Glutamine + H2O <=> L-Glutamate + Ammonia (R00256, EC 3.5.1.2, 6.3.5.5). Catalysed by carbamoyl-phosphate synthase large subunit: MSWHS_1574; carbamoyl-phosphate synthase small subunit: MSWHS_1573; phosphoribosylformylglycinamidine synthase subunit PurQ / glutaminase: MSWHS_1758.
  L-Proline <=> (S)-1-Pyrroline-5-carboxylate. L-Proline + NAD+ <=> (S)-1-Pyrroline-5-carboxylate + NADH + H+ (R01248, EC 1.5.1.2). Catalysed by pyrroline-5-carboxylate reductase: MSWHS_0579.
  L-Proline <=> (S)-1-Pyrroline-5-carboxylate. L-Proline + NADP+ <=> (S)-1-Pyrroline-5-carboxylate + NADPH + H+ (R01251, EC 1.5.1.2). Catalysed by pyrroline-5-carboxylate reductase: MSWHS_0579.
  ADP <=> ATP. ATP + H2O <=> ADP + Orthophosphate (R00086, EC 3.6.1.15). Catalysed by nucleoside-triphosphatase: MSWHS_1466.
  Phosphatidylserine <=> Phosphatidylethanolamine. Phosphatidylserine <=> Phosphatidylethanolamine + CO2 (R02055, EC 4.1.1.65). Catalysed by phosphatidylserine decarboxylase: MSWHS_1827, MSWHS_3316.
  ADP <=> ATP. ATP + NDP <=> ADP + Nucleoside triphosphate (R00331, EC 2.7.4.6). Catalysed by nucleoside-diphosphate kinase: MSWHS_1344.
  L-Glutamate 5-semialdehyde <=> L-Glutamyl 5-phosphate. L-Glutamate 5-semialdehyde + Orthophosphate + NADP+ <=> L-Glutamyl 5-phosphate + NADPH + H+ (R03313, EC 1.2.1.41). Catalysed by glutamate-5-semialdehyde dehydrogenase: MSWHS_0577.
  N-Acetyl-L-glutamate 5-semialdehyde <=> N-Acetyl-L-glutamate 5-phosphate. N-Acetyl-L-glutamate 5-semialdehyde + Orthophosphate + NADP+ <=> N-Acetyl-L-glutamate 5-phosphate + NADPH + H+ (R03443, EC 1.2.1.38). Catalysed by N-acetyl-gamma-glutamyl-phosphate reductase: MSWHS_2729.
  L-Ornithine <=> Putrescine. L-Ornithine <=> Putrescine + CO2 (R00670, EC 4.1.1.17). Catalysed by ornithine decarboxylase: MSWHS_1400.
  D-Fructose 1,6-bisphosphate <=> Glycerone phosphate + D-Glyceraldehyde 3-phosphate (R01068, EC 4.1.2.13). Catalysed by fructose-bisphosphate aldolase / 6-deoxy-5-ketofructose 1-phosphate synthase: MSWHS_0822; fructose-bisphosphate aldolase / 2-amino-3,7-dideoxy-D-threo-hept-6-ulosonate synthase: MSWHS_0056, MSWHS_0301.
  D-Glyceraldehyde 3-phosphate <=> Glycerone phosphate (R01015, EC 5.3.1.1). Catalysed by triosephosphate isomerase (TIM): MSWHS_0038.
  D-Glyceraldehyde 3-phosphate <=> 3-Phospho-D-glyceroyl phosphate. D-Glyceraldehyde 3-phosphate + Orthophosphate + NAD+ <=> 3-Phospho-D-glyceroyl phosphate + NADH + H+ (R01061, EC 1.2.1.59). Catalysed by glyceraldehyde-3-phosphate dehydrogenase (NAD(P)+) (phosphorylating): MSWHS_1783.
  D-Glyceraldehyde 3-phosphate <=> 3-Phospho-D-glyceroyl phosphate. D-Glyceraldehyde 3-phosphate + Orthophosphate + NADP+ <=> 3-Phospho-D-glyceroyl phosphate + NADPH + H+ (R01063, EC 1.2.1.59). Catalysed by glyceraldehyde-3-phosphate dehydrogenase (NAD(P)+) (phosphorylating): MSWHS_1783.
  D-Ribose 5-phosphate <=> 5-Phospho-alpha-D-ribose 1-diphosphate. ATP + D-Ribose 5-phosphate <=> AMP + 5-Phospho-alpha-D-ribose 1-diphosphate (R01049, EC 2.7.6.1). Catalysed by ribose-phosphate pyrophosphokinase: MSWHS_2861.
  D-Ribose 5-phosphate <=> D-Ribulose 5-phosphate (R01056, EC 5.3.1.6). Catalysed by ribose 5-phosphate isomerase A: MSWHS_3058.
  D-Fructose 6-phosphate <=> D-Fructose 1,6-bisphosphate. D-Fructose 1,6-bisphosphate + H2O <=> D-Fructose 6-phosphate + Orthophosphate (R00762, EC 3.1.3.11). Catalysed by fructose-1,6-bisphosphatase II: MSWHS_2841.
  D-Fructose 1,6-bisphosphate <=> 6-Deoxy-5-ketofructose 1-phosphate. Methylglyoxal + D-Fructose 1,6-bisphosphate <=> D-Glyceraldehyde 3-phosphate + 6-Deoxy-5-ketofructose 1-phosphate (R10049, EC 2.2.1.11). Catalysed by fructose-bisphosphate aldolase / 6-deoxy-5-ketofructose 1-phosphate synthase: MSWHS_0822.
  L-Aspartate 4-semialdehyde + 6-Deoxy-5-ketofructose 1-phosphate <=> 2-Amino-3,7-dideoxy-D-threo-hept-6-ulosonic acid. L-Aspartate 4-semialdehyde + 6-Deoxy-5-ketofructose 1-phosphate <=> 2-Amino-3,7-dideoxy-D-threo-hept-6-ulosonic acid + Hydroxypyruvaldehyde phosphate (R08568, EC 2.2.1.10). Catalysed by fructose-bisphosphate aldolase / 2-amino-3,7-dideoxy-D-threo-hept-6-ulosonate synthase: MSWHS_0056, MSWHS_0301.
  2-Amino-3,7-dideoxy-D-threo-hept-6-ulosonic acid <=> 3-Dehydroquinate. 2-Amino-3,7-dideoxy-D-threo-hept-6-ulosonic acid + H2O + NAD+ <=> 3-Dehydroquinate + Ammonia + NADH + H+ (R08569, EC 1.4.1.24). Catalysed by 3-dehydroquinate synthase II: MSWHS_0055.
  D-Fructose 6-phosphate <=> D-Fructose 1,6-bisphosphate. ADP + D-Fructose 6-phosphate <=> AMP + D-Fructose 1,6-bisphosphate (R05805, EC 2.7.1.146). Catalysed by ADP-dependent phosphofructokinase/glucokinase: MSWHS_2732, MSWHS_2733.
  Sirohydrochlorin <=> Nickel-sirohydrochlorin. Sirohydrochlorin + Nickel(2+) <=> Nickel-sirohydrochlorin + 2 H+ (R11626, EC 4.99.1.11). Catalysed by sirohydrochlorin cobalto/nickelchelatase: MSWHS_2588.
  Nickel-sirohydrochlorin <=> Nickel-sirohydrochlorin a,c-diamide. Nickel-sirohydrochlorin + 2 ATP + 2 L-Glutamine + 2 H2O <=> Nickel-sirohydrochlorin a,c-diamide + 2 ADP + 2 L-Glutamate + 2 Orthophosphate (R11627, EC 6.3.5.12). Catalysed by Ni-sirohydrochlorin a,c-diamide synthase: MSWHS_2584.
  Nickel-sirohydrochlorin a,c-diamide <=> 15,17(3)-Seco-F430-17(3)-acid. ATP + Nickel-sirohydrochlorin a,c-diamide + 3 Reduced acceptor + H2O <=> ADP + Orthophosphate + 15,17(3)-Seco-F430-17(3)-acid + 3 Acceptor (R11628, EC 6.3.3.7). Catalysed by Ni-sirohydrochlorin a,c-diamide reductive cyclase subunit CfbC: MSWHS_2585; Ni-sirohydrochlorin a,c-diamide reductive cyclase subunit CfbD: MSWHS_2586.
  15,17(3)-Seco-F430-17(3)-acid <=> Coenzyme F430. 15,17(3)-Seco-F430-17(3)-acid + ATP <=> Coenzyme F430 + ADP + Orthophosphate (R11629, EC 6.4.1.9). Catalysed by coenzyme F430 synthetase: MSWHS_2587.
  Indole <=> L-Tryptophan. L-Serine + Indole <=> L-Tryptophan + H2O (R00674, EC 4.2.1.20). Catalysed by tryptophan synthase alpha chain: MSWHS_1875; tryptophan synthase beta chain: MSWHS_1874; tryptophan synthase beta chain: MSWHS_0636.
  L-Arginine <=> L-Citrulline. L-Arginine + H2O <=> L-Citrulline + Ammonia (R00552, EC 3.5.3.6). Catalysed by arginine deiminase: MSWHS_2423.
  L-Arginine <=> Agmatine. L-Arginine <=> Agmatine + CO2 (R00566, EC 4.1.1.19). Catalysed by arginine decarboxylase: MSWHS_1904, MSWHS_2750.
  Agmatine <=> Putrescine. Agmatine + H2O <=> Putrescine + Urea (R01157, EC 3.5.3.11). Catalysed by agmatinase: MSWHS_0414.
  Prephenate <=> 3-(4-Hydroxyphenyl)pyruvate. Prephenate + NAD+ <=> 3-(4-Hydroxyphenyl)pyruvate + CO2 + NADH + H+ (R01728, EC 1.3.1.12). Catalysed by prephenate dehydrogenase: MSWHS_0052.
  Isocitrate <=> 2-Oxoglutarate. Isocitrate + NAD+ <=> 2-Oxoglutarate + CO2 + NADH + H+ (R00709, EC 1.1.1.41). Catalysed by isocitrate dehydrogenase (NAD+): MSWHS_2094.
  (S)-Malate <=> Fumarate. (S)-Malate <=> Fumarate + H2O (R01082, EC 4.2.1.2). Catalysed by fumarate hydratase subunit alpha: MSWHS_3135; fumarate hydratase subunit beta: MSWHS_3134.
  D-Glucose 1-phosphate <=> alpha-D-Glucose 6-phosphate (R00959, EC 5.4.2.2). Catalysed by phosphomannomutase / phosphoglucomutase: MSWHS_0167.
  alpha-D-Glucose 6-phosphate <=> beta-D-Glucose 6-phosphate (R02739, EC 5.3.1.9). Catalysed by glucose-6-phosphate isomerase, archaeal: MSWHS_2450.
  alpha-D-Glucose 6-phosphate <=> beta-D-Fructose 6-phosphate (R02740, EC 5.3.1.9). Catalysed by glucose-6-phosphate isomerase, archaeal: MSWHS_2450.
  alpha-D-Glucose 6-phosphate <=> D-Fructose 6-phosphate (R13199, EC 5.3.1.9). Catalysed by glucose-6-phosphate isomerase, archaeal: MSWHS_2450.
  D-Glucose 1-phosphate <=> D-Glucose 6-phosphate (R08639, EC 5.4.2.2). Catalysed by phosphomannomutase / phosphoglucomutase: MSWHS_0167.
  D-Glucose 6-phosphate <=> D-Fructose 6-phosphate (R00771, EC 5.3.1.9). Catalysed by glucose-6-phosphate isomerase, archaeal: MSWHS_2450.
  D-Glucose 6-phosphate <=> 1D-myo-Inositol 3-phosphate (R07324, EC 5.5.1.4). Catalysed by myo-inositol-1-phosphate synthase: MSWHS_1479, MSWHS_3354.
  1D-myo-Inositol 3-phosphate <=> myo-Inositol. 1D-myo-Inositol 3-phosphate + H2O <=> myo-Inositol + Orthophosphate (R01187, EC 3.1.3.25). Catalysed by myo-inositol-1(or 4)-monophosphatase: MSWHS_1782.
  Starch <=> D-Glucose 1-phosphate. Starch + Orthophosphate <=> Amylose + D-Glucose 1-phosphate (R02111, EC 2.4.1.1). Catalysed by glycogen phosphorylase: MSWHS_1424.
  Starch <=> Maltose + Dextrin. Starch <=> Dextrin + Maltose (R02112, EC 3.2.1.1). Catalysed by alpha-amylase: MSWHS_0356; alpha-amylase: MSWHS_0357.
  Maltodextrin <=> Maltose. Maltodextrin + H2O <=> Maltose (R11262, EC 3.2.1.1). Catalysed by alpha-amylase: MSWHS_0356; alpha-amylase: MSWHS_0357.
  L-Homoserine <=> O-Succinyl-L-homoserine. Succinyl-CoA + L-Homoserine <=> CoA + O-Succinyl-L-homoserine (R01777, EC 2.3.1.46). Catalysed by homoserine O-acetyltransferase/O-succinyltransferase: MSWHS_1545.
  Succinate <=> Fumarate. Fumarate + Coenzyme M + Coenzyme B <=> Succinate + Coenzyme M 7-mercaptoheptanoylthreonine-phosphate heterodisulfide (R10660, EC 1.3.4.1). Catalysed by fumarate reductase (CoM/CoB) subunit B: MSWHS_0027.
  AMP <=> ADP. ATP + AMP <=> 2 ADP (R00127, EC 2.7.4.3). Catalysed by adenylate kinase: MSWHS_0708; adenylate kinase: MSWHS_0934.
  IMP <=> 1-(5'-Phosphoribosyl)-5-formamido-4-imidazolecarboxamide. IMP + H2O <=> 1-(5'-Phosphoribosyl)-5-formamido-4-imidazolecarboxamide (R01127, EC 3.5.4.10). Catalysed by phosphoribosylaminoimidazolecarboxamide formyltransferase / IMP cyclohydrolase: MSWHS_0385.
  Xanthosine 5'-phosphate <=> Xanthosine. Xanthosine 5'-phosphate + H2O <=> Xanthosine + Orthophosphate (R02719, EC 3.1.3.5). Catalysed by 5'/3'-nucleotidase: MSWHS_3328.
  L-Asparagine <=> L-Aspartate. ATP + L-Aspartate + L-Glutamine + H2O <=> AMP + Diphosphate + L-Asparagine + L-Glutamate (R00578, EC 6.3.5.4). Catalysed by asparagine synthase (glutamine-hydrolysing): MSWHS_1760.
  5-Phosphoribosylamine <=> 5-Phospho-alpha-D-ribose 1-diphosphate. 5-Phosphoribosylamine + Diphosphate + L-Glutamate <=> L-Glutamine + 5-Phospho-alpha-D-ribose 1-diphosphate + H2O (R01072, EC 2.4.2.14). Catalysed by amidophosphoribosyltransferase: MSWHS_0632.
  L-Leucine <=> 4-Methyl-2-oxopentanoate. L-Leucine + 2-Oxoglutarate <=> 4-Methyl-2-oxopentanoate + L-Glutamate (R01090, EC 2.6.1.42). Catalysed by branched-chain amino acid aminotransferase: MSWHS_2050.
  beta-D-Glucose <=> beta-D-Glucose 6-phosphate. beta-D-Glucose + ADP <=> beta-D-Glucose 6-phosphate + AMP (R09086, EC 2.7.1.147). Catalysed by ADP-dependent phosphofructokinase/glucokinase: MSWHS_2732, MSWHS_2733.
  Homoisocitrate <=> 2-Oxoadipate. Homoisocitrate + NAD+ <=> 2-Oxoadipate + CO2 + NADH + H+ (R01934, EC 1.1.1.87). Catalysed by methanogen homoisocitrate dehydrogenase: MSWHS_0888.
  N-Acetylornithine <=> N-Acetyl-L-glutamate 5-semialdehyde. N-Acetylornithine + 2-Oxoglutarate <=> N-Acetyl-L-glutamate 5-semialdehyde + L-Glutamate (R02283, EC 2.6.1.11). Catalysed by acetylornithine/N-succinyldiaminopimelate aminotransferase: MSWHS_3312.
  5-Phosphoribosylamine <=> 5'-Phosphoribosylglycinamide. ATP + 5-Phosphoribosylamine + Glycine <=> ADP + Orthophosphate + 5'-Phosphoribosylglycinamide (R04144, EC 6.3.4.13). Catalysed by phosphoribosylamine---glycine ligase: MSWHS_1099.
  5'-Phosphoribosylglycinamide <=> 5'-Phosphoribosyl-N-formylglycinamide. 10-Formyltetrahydrofolate + 5'-Phosphoribosylglycinamide <=> Tetrahydrofolate + 5'-Phosphoribosyl-N-formylglycinamide (R04325, EC 2.1.2.2). Catalysed by phosphoribosylglycinamide formyltransferase 1: MSWHS_0658.
  5'-Phosphoribosyl-N-formylglycinamide <=> 2-(Formamido)-N1-(5'-phosphoribosyl)acetamidine. ATP + 5'-Phosphoribosyl-N-formylglycinamide + L-Glutamine + H2O <=> ADP + Orthophosphate + 2-(Formamido)-N1-(5'-phosphoribosyl)acetamidine + L-Glutamate (R04463, EC 6.3.5.3). Catalysed by phosphoribosylformylglycinamidine synthase subunit PurS: MSWHS_1759; phosphoribosylformylglycinamidine synthase subunit PurQ / glutaminase: MSWHS_1758; phosphoribosylformylglycinamidine synthase subunit PurL: MSWHS_0355.
  2-(Formamido)-N1-(5'-phosphoribosyl)acetamidine <=> Aminoimidazole ribotide. ATP + 2-(Formamido)-N1-(5'-phosphoribosyl)acetamidine <=> ADP + Orthophosphate + Aminoimidazole ribotide (R04208, EC 6.3.3.1). Catalysed by phosphoribosylformylglycinamidine cyclo-ligase: MSWHS_3300.
  5-Carboxyamino-1-(5-phospho-D-ribosyl)imidazole <=> 1-(5-Phospho-D-ribosyl)-5-amino-4-imidazolecarboxylate (R07405, EC 5.4.99.18). Catalysed by 5-(carboxyamino)imidazole ribonucleotide mutase: MSWHS_2930.
  1-(5-Phospho-D-ribosyl)-5-amino-4-imidazolecarboxylate <=> 1-(5'-Phosphoribosyl)-5-amino-4-(N-succinocarboxamide)-imidazole. ATP + 1-(5-Phospho-D-ribosyl)-5-amino-4-imidazolecarboxylate + L-Aspartate <=> ADP + Orthophosphate + 1-(5'-Phosphoribosyl)-5-amino-4-(N-succinocarboxamide)-imidazole (R04591, EC 6.3.2.6). Catalysed by phosphoribosylaminoimidazole-succinocarboxamide synthase: MSWHS_0895.
  1-(5'-Phosphoribosyl)-5-amino-4-(N-succinocarboxamide)-imidazole <=> 1-(5'-Phosphoribosyl)-5-amino-4-imidazolecarboxamide. 1-(5'-Phosphoribosyl)-5-amino-4-(N-succinocarboxamide)-imidazole <=> Fumarate + 1-(5'-Phosphoribosyl)-5-amino-4-imidazolecarboxamide (R04559, EC 4.3.2.2). Catalysed by adenylosuccinate lyase: MSWHS_2265.
  1-(5'-Phosphoribosyl)-5-amino-4-imidazolecarboxamide <=> 1-(5'-Phosphoribosyl)-5-formamido-4-imidazolecarboxamide. 10-Formyltetrahydrofolate + 1-(5'-Phosphoribosyl)-5-amino-4-imidazolecarboxamide <=> Tetrahydrofolate + 1-(5'-Phosphoribosyl)-5-formamido-4-imidazolecarboxamide (R04560, EC 2.1.2.3). Catalysed by phosphoribosylaminoimidazolecarboxamide formyltransferase / IMP cyclohydrolase: MSWHS_0385.
  1-(5'-Phosphoribosyl)-5-amino-4-imidazolecarboxamide <=> 1-(5'-Phosphoribosyl)-5-formamido-4-imidazolecarboxamide. Formate + ATP + 1-(5'-Phosphoribosyl)-5-amino-4-imidazolecarboxamide <=> ADP + Orthophosphate + 1-(5'-Phosphoribosyl)-5-formamido-4-imidazolecarboxamide (R06975, EC 6.3.4.23). Catalysed by 5-formaminoimidazole-4-carboxamide-1-(beta)-D-ribofuranosyl 5'-monophosphate synthetase: MSWHS_0140, MSWHS_2641.
  Homoisocitrate <=> (Z)-But-1-ene-1,2,4-tricarboxylate. Homoisocitrate <=> (Z)-But-1-ene-1,2,4-tricarboxylate + H2O (R04371, EC 4.2.1.114). Catalysed by methanogen homoaconitase large subunit: MSWHS_1027; methanogen homoaconitase small subunit: MSWHS_0885.
  alpha-D-Glucose <=> alpha-D-Glucose 6-phosphate. alpha-D-Glucose + ADP <=> alpha-D-Glucose 6-phosphate + AMP (R09085, EC 2.7.1.147). Catalysed by ADP-dependent phosphofructokinase/glucokinase: MSWHS_2732, MSWHS_2733.
  UDP-glucose <=> D-Glucose 1-phosphate. UTP + D-Glucose 1-phosphate <=> Diphosphate + UDP-glucose (R00289, EC 2.7.7.9). Catalysed by UTP--glucose-1-phosphate uridylyltransferase: MSWHS_2024.
  D-Fructose <=> D-Fructose 6-phosphate. ATP + D-Fructose <=> ADP + D-Fructose 6-phosphate (R00760, EC 2.7.1.4). Catalysed by fructokinase: MSWHS_1659.

Other genes on the map
  MSWHS_2298: Pyruvate,phosphate dikinase [K01006; EC 2.7.9.1]

Modules complete in this genome
  Valine/isoleucine biosynthesis, pyruvate => valine / 2-oxobutanoate => isoleucine (M00019)
  Tryptophan biosynthesis, chorismate => tryptophan (M00023)
  C10-C20 isoprenoid biosynthesis, bacteria (M00364)
  C10-C20 isoprenoid biosynthesis, archaea (M00365)
  Leucine biosynthesis, 2-oxoisovalerate => 2-oxoisocaproate (M00432)
  C5 isoprenoid biosynthesis, mevalonate pathway, archaea (M00849)
  Heme biosynthesis, archaea, siroheme => heme (M00847)

Related pathways
  Glycolysis / Gluconeogenesis; Citrate cycle (TCA cycle); Pentose phosphate pathway; Ubiquinone and other terpenoid-quinone biosynthesis; Arginine biosynthesis; Purine metabolism; Alanine, aspartate and glutamate metabolism; Glycine, serine and threonine metabolism; Monobactam biosynthesis; Cysteine and methionine metabolism; Valine, leucine and isoleucine degradation; Valine, leucine and isoleucine biosynthesis; Lysine biosynthesis; Carbapenem biosynthesis; Histidine metabolism; Tryptophan metabolism; Phenylalanine, tyrosine and tryptophan biosynthesis; Novobiocin biosynthesis; Starch and sucrose metabolism; Streptomycin biosynthesis; Polyketide sugar unit biosynthesis; Acarbose and validamycin biosynthesis; Glycerophospholipid metabolism; Glyoxylate and dicarboxylate metabolism; Butanoate metabolism; Riboflavin metabolism; Pantothenate and CoA biosynthesis; Porphyrin metabolism; Terpenoid backbone biosynthesis; Biosynthesis of various plant secondary metabolites
